Purine metabolism in an organism or community that the file does not name
Subsystem of 1496.2542.PATRIC.KEGGprot.bhi (csbl/cdifficile_diet_interactions), a genome-scale metabolic model of an organism or community that the file does not name. It holds 73 reactions and 84 genes.
The model file names no subsystems; reactions are grouped by the subsystem or pathway that their identifiers have in BiGG, VMH, KEGG or MetaCyc, so a group may be only a fragment of its pathway.
Gene identifiers with a prefix, such as cdf:CD630_02200, appear to be sequence matches in KEGG and can belong to other species.

1. Glutamine Ribosylpyrophosphate 5-Phosphate Amidotransferase (rxn28100_c), EC 2.4.2.14
   L-Glutamine + PRPP + H2O → 5-Phosphoribosylamine + PPi + L-Glutamate + H+  (cytosol)
   Genes: cdf:CD630_02200

2. Phosphoribosylglycinamide Synthetase (rxn27916_c), EC 6.3.4.13
   ATP + Glycine + 5-Phosphoribosylamine → GAR + ADP + Phosphate + H+  (cytosol)
   Genes: cdc:CD196_0234

3. Phosphoribosylglycinamide Formyltransferase (rxn32750_c), EC 2.1.2.2
   10-Formyltetrahydrofolate + GAR ⇌ H+ + Tetrahydrofolate + N-Formyl-GAR  (cytosol)
   Genes: cdf:CD630_02220

4. 10-Formyltetrahydrofolate:5'-phosphoribosyl-5-amino-4- (rxn27692_c), EC 2.1.2.3
   10-Formyltetrahydrofolate + AICAR ⇌ FAICAR + Tetrahydrofolate  (cytosol)
   Genes: lld:P620_08300 or cdc:CD196_0233 or cdc:CD196_0790

5. IMP 1,2-hydrolase (decyclizing) (rxn30710_c), EC 2.1.2.3, 3.5.4.10
   FAICAR → H2O + IMP  (cytosol)
   Genes: lld:P620_08300 or cdc:CD196_0233 or cdc:CD196_0790

6. ADENYLOSUCCINATE-SYNTHASE-RXN (rxn27686_c), EC 6.3.4.4
   IMP + GTP + L-Aspartate → Adenylosuccinate + Phosphate + GDP + 2 H+  (cytosol)
   Genes: cdc:CD196_3468

7. 6-N-(1,2-dicarboxyethyl)AMP AMP-lyase (rxn27708_c), EC 4.3.2.2
   Adenylosuccinate ⇌ AMP + Fumarate  (cytosol)
   Genes: cdc:CD196_1197

8. 6-N-(1,2-Dicarboxyethyl)Amp Amp-Lyase (rxn35698_c), EC 4.3.2.2
   SAICAR ⇌ Fumarate + AICAR  (cytosol)
   Genes: cdc:CD196_1197

9. IMP dehydrogenase (rxn27944_c), EC 1.1.1.205
   H2O + NAD + IMP ⇌ NADH + H+ + XMP  (cytosol)
   Genes: mka:MK1600 or cdf:CD630_23350 or nir:NSED_00660 or mfs:MFS40622_0148 or mru:mru_1208

10. Gmp Synthetase (rxn27919_c), EC 6.3.4.1, 6.3.5.2
   ATP + NH3 + XMP → PPi + AMP + 3 H+ + GMP  (cytosol)
   Genes: cdc:CD196_0211

11. 5'-AMP nucleotidase (rxn30908_c), EC 3.1.3.5
   H2O + GMP ⇌ Phosphate + Guanosine  (cytosol)
   Genes: cdc:CD196_2377 or tco:Theco_1499 or caqu:CAQU_08040 or cck:Ccar_23420

12. Guanosine ribohydrolase (rxn15229_c), EC 3.2.2.1
   Guanosine + H2O ⇌ Guanine + beta-D-Ribofuranose  (cytosol)
   Genes: cdc:CD196_1605

13. Diphosphate 5-Phospho-Alpha-D-Ribosyltransferase (rxn32386_c), EC 2.4.2.22, 2.4.2.7, 2.4.2.8
   Guanine + PRPP → GMP + PPi + H+  (cytosol)
   Genes: cdf:CD630_27450 or syf:Synpcc7942_2454 or cdf:CD630_26910 or esg:EsVE80_15250 or cdf:CD630_23300 or cdc:CD196_3045

14. Guanylate Kinase (rxn32176_c), EC 2.7.4.8
   ATP + H+ + GMP ⇌ ADP + GDP  (cytosol)
   Genes: cdf:CD630_25880

15. Guanine Deaminase (rxn33256_c), EC 3.5.4.3
   H2O + H+ + Guanine → NH3 + XAN  (cytosol)
   Genes: cdc:CD196_1585

16. Xanthine Dehydrogenase (rxn31779_c), EC 1.1.1.204, 1.17.1.4
   XAN + H2O + NAD ⇌ Urate + NADH + H+  (cytosol)
   Genes: mta:Moth_1999 or bsu:BSU32510 or sgp:SpiGrapes_1153 or ssm:Spirs_2729 or rob:CK5_30690

17. Urate,Nadh:Oxygen Oxidoreductase (5-Hydroxyisourate Forming) (rxn16356_c), EC 1.14.13.113
   NADH + O2 + H+ + Urate → 5-Hydroxyisourate + H2O + NAD  (cytosol)
   Genes: kgy:EHF36_08190

18. Hypoxanthine:Nad+ Oxidoreductase (rxn32917_c), EC 1.17.1.4
   HYXN + H2O + NAD ⇌ NADH + H+ + XAN  (cytosol)
   Genes: mta:Moth_1999 or bsu:BSU32510 or sgp:SpiGrapes_1153 or ssm:Spirs_2729 or rob:CK5_30690

19. Xmp:Pyrophosphate Phosphoribosyltransferase (rxn33365_c), EC 2.4.2.22, 2.4.2.8
   PRPP + XAN → XMP + PPi + H+  (cytosol)
   Genes: cdf:CD630_26910 or esg:EsVE80_15250 or cdf:CD630_23300 or cdc:CD196_3045

20. GMP synthase (rxn38134_c), EC 6.3.5.2
   H2O + ATP + L-Glutamine + XMP → PPi + AMP + L-Glutamate + 3 H+ + GMP  (cytosol)
   Genes: cdc:CD196_0211

21. Xanthosine 5'-Phosphate Phosphohydrolase (rxn33762_c), EC 3.1.3.5
   H2O + XMP → Phosphate + Xanthosine  (cytosol)
   Genes: cdc:CD196_2377 or tco:Theco_1499 or caqu:CAQU_08040 or cck:Ccar_23420

22. RXN0-363 (rxn32246_c), EC 3.2.2.1, 3.2.2.8
   Xanthosine + H2O ⇌ D-Ribose + XAN  (cytosol)
   Genes: cdc:CD196_1605

23. Xanthosine:Orthophosphate Ribosyltransferase (rxn33382_c), EC 2.4.2.-, 2.4.2.1
   XAN + Ribose 1-phosphate → Phosphate + Xanthosine  (cytosol)
   Genes: ols:Olsu_1422 or cdf:CD630_16600 or cdc:CD196_1084

24. Deoxyguanosine:orthophosphate ribosyltransferase (rxn01446_c), EC 2.4.2.1, 2.4.2.4
   Guanine + deoxyribose-1-phosphate → Phosphate + Deoxyguanosine  (cytosol)
   Genes: ols:Olsu_1422 or cdc:CD196_1084

25. Purine Nucleoside Phosphorylase (rxn30189_c), EC 2.4.2.1, 2.4.2.15
   Guanine + Ribose 1-phosphate → Phosphate + Guanosine  (cytosol)
   Genes: ols:Olsu_1422 or cdf:CD630_16600 or cdc:CD196_1084

26. Inosinase (rxn37600_c), EC 3.2.2.1, 3.2.2.2
   Inosine + H2O ⇌ HYXN + beta-D-Ribofuranose  (cytosol)
   Genes: cdc:CD196_1605

27. Hypoxanthine Phosphoribosyltransferase (rxn32969_c), EC 2.4.2.8
   PRPP + HYXN → PPi + H+ + IMP  (cytosol)
   Genes: cdf:CD630_26910 or cdc:CD196_3045

28. 5'-AMP nucleotidase (rxn30907_c), EC 3.1.3.5, 3.1.3.99
   H2O + IMP ⇌ Phosphate + Inosine  (cytosol)
   Genes: cdc:CD196_2377 or tco:Theco_1499 or caqu:CAQU_08040 or cck:Ccar_23420

29. Adenosine Deaminase (rxn31942_c), EC 3.5.4.4
   H2O + H+ + Adenosine ⇌ NH3 + Inosine  (cytosol)
   Genes: cdc:CD196_1666

30. Inosine:Phosphate Alpha-D-Ribosyltransferase (rxn01358_c), EC 2.4.2.1, 2.4.2.15
   HYXN + Ribose 1-phosphate → Phosphate + Inosine  (cytosol)
   Genes: ols:Olsu_1422 or cdf:CD630_16600 or cdc:CD196_1084

31. Deoxyinosine:orthophosphate ribosyltransferase (rxn01985_c), EC 2.4.2.1, 2.4.2.4
   HYXN + deoxyribose-1-phosphate → Deoxyinosine + Phosphate  (cytosol)
   Genes: ols:Olsu_1422 or cdc:CD196_1084

32. Deoxyadenosine Aminohydrolase (rxn32204_c), EC 3.5.4.4
   H2O + H+ + Deoxyadenosine ⇌ NH3 + Deoxyinosine  (cytosol)
   Genes: cdc:CD196_1666

33. Adenine aminohydrolase (rxn00926_c), EC 3.5.4.2
   H2O + H+ + Adenine ⇌ NH3 + HYXN  (cytosol)
   Genes: cdc:CD196_1740

34. N-Ribosyladenine Ribohydrolase (rxn37586_c), EC 3.2.2.1, 3.2.2.7
   Adenosine + H2O ⇌ Adenine + beta-D-Ribofuranose  (cytosol)
   Genes: cdc:CD196_1605

35. ADENPRIBOSYLTRAN-RXN (rxn38024_c), EC 2.4.2.7, 2.4.2.8
   Adenine + PRPP → PPi + AMP + H+  (cytosol)
   Genes: cdf:CD630_27450 or syf:Synpcc7942_2454 or cdf:CD630_26910 or cdc:CD196_3045

36. Purine Nucleoside Phosphorylase (rxn30188_c), EC 2.4.2.1
   Phosphate + Adenosine ⇌ Adenine + Ribose 1-phosphate  (cytosol)
   Genes: ols:Olsu_1422 or cdf:CD630_16600 or cdc:CD196_1084

37. Deoxyadenosine:orthophosphate ribosyltransferase (rxn01859_c), EC 2.4.2.1
   Adenine + deoxyribose-1-phosphate → Phosphate + Deoxyadenosine  (cytosol)
   Genes: ols:Olsu_1422 or cdc:CD196_1084

38. ATP:deoxyadenosine 5'-phosphotransferase (rxn01508_c), EC 2.7.1.76
   ATP + Deoxyadenosine ⇌ ADP + H+ + dAMP  (cytosol)

39. Atp:Damp Phosphotransferase (rxn32473_c), EC 2.7.4.11, 2.7.4.3
   dAMP + ATP + H+ ⇌ dADP + ADP  (cytosol)
   Genes: cdc:CD196_0100

40. dATP:pyruvate 2-O-phosphotransferase (rxn35439_c), EC 2.7.1.40
   Phosphoenolpyruvate + H+ + dADP ⇌ Pyruvate + dATP  (cytosol)
   Genes: cdc:CD196_3170

41. 2'-Deoxyadenosine 5'-monophosphate phosphohydrolase (rxn33474_c), EC 3.1.3.5
   H2O + dAMP → Deoxyadenosine + Phosphate  (cytosol)
   Genes: cdc:CD196_2377 or tco:Theco_1499 or caqu:CAQU_08040 or cck:Ccar_23420

42. Phosphoribosylformylglycinamidine Synthase (rxn32174_c), EC 6.3.5.3
   N-Formyl-GAR + H2O + ATP + L-Glutamine → ADP + Phosphate + L-Glutamate + H+ + 5'-Phosphoribosylformylglycinamidine  (cytosol)
   Genes: cdc:CD196_0235 or hco:LOKO_01542

43. Phosphoribosylformylglycinamidine Cyclo-Ligase (rxn32851_c), EC 6.3.3.1
   5'-Phosphoribosylformylglycinamidine + ATP ⇌ AIR + ADP + Phosphate + H+  (cytosol)
   Genes: bpro:PMF13cell1_05378 or clt:CM240_2724 or erm:EYR00_11420 or cdc:CD196_0231

44. 3.6.4.9-RXN (rxn38233_c), EC 3.6.1.15, 3.6.1.3, 3.6.1.5
   H2O + ATP → ADP + Phosphate + H+  (cytosol)
   Genes: csb:CLSA_c42790 or arf:AR1Y2_1817 or cia:BEN51_12455 or lacs:H4075_07010 or cdc:CD196_1979 or dvl:Dvul_0060 or saf:SULAZ_1426 or aaxa:NCTC10138_00241

45. Sulfate Adenylyltransferase (rxn33490_c), EC 2.7.7.4
   APS + PPi → Sulfate + ATP  (cytosol)
   Genes: siw:GH266_22410 or age:AA314_06455 or cace:CACET_c13400 or azz:DEW08_13305 or dvn:HQ394_03370 or ebi:EbC_35320

46. Adenylylsulfate Kinase (rxn27688_c), EC 2.7.1.25
   ATP + APS ⇌ 3-phosphoadenylylsulfate + ADP + H+  (cytosol)
   Genes: siw:GH266_22410 or age:AA314_06455 or cace:CACET_c13400 or azz:DEW08_13305 or dvn:HQ394_03370

47. Gtp Diphosphokinase (rxn33193_c), EC 2.7.6.5
   ATP + GTP ⇌ Guanosine 5'-triphosphate,3'-diphosphate + AMP + 2 H+  (cytosol)
   Genes: cdf:CD630_03450 or aqt:FN924_06445 or cdf:CD630_27440

48. Guanosine-5'-Triphosphate,3'-Diphosphate Pyrophosphatase (rxn33412_c), EC 3.6.1.11, 3.6.1.40
   H2O + Guanosine 5'-triphosphate,3'-diphosphate → Guanosine 3',5'-bis(diphosphate) + Phosphate + H+  (cytosol)
   Genes: tid:Thein_0147 or cdf:CD630_34910

49. Guanosine-3',5'-bis(diphosphate) 3'-pyrophosphohydrolase (rxn33062_c), EC 3.1.7.2
   H2O + Guanosine 3',5'-bis(diphosphate) → PPi + GDP  (cytosol)
   Genes: cdf:CD630_27440

50. 1-(5'-Phosphoribosyl)-5-Amino-4-Imidazolecarboxamide:Pyrophosphate Phosphoribosyltransferase (rxn03039_c), EC 2.4.2.7
   5-Amino-4-imidazolecarboxyamide + PRPP → AICAR + PPi + H+  (cytosol)
   Genes: cdf:CD630_27450 or syf:Synpcc7942_2454

51. Adp-Ribose Pyrophosphatase (rxn28560_c), EC 3.6.1.-, 3.6.1.13, 3.6.1.21
   ADPribose + H2O → ribose-5-phosphate + AMP + 2 H+  (cytosol)
   Genes: cdf:CD630_12200 or phy:AJ81_03485 or cdf:CD630_17650 or erwi:GN242_01520 or mla:Mlab_0185

52. Allantoate deiminase (rxn33359_c), EC 3.5.3.9
   Allantoate + H2O + 2 H+ ⇌ Ureidoglycine + CO2 + NH3  (cytosol)
   Genes: cdc:CD196_1897

53. Adenylokinase (rxn27685_c), EC 2.7.4.3
   ATP + AMP + H+ ⇌ 2 ADP  (cytosol)
   Genes: cdc:CD196_0100

54. 5-carboxyamino-1-(5-phospho-D-ribosyl)imidazole carboxymutase (rxn05115_c), EC 5.4.99.18
   5'-Phosphoribosyl-4-carboxy-5-aminoimidazole → 5-phosphoribosyl-5-carboxyaminoimidazole + H+  (cytosol)
   Genes: apr:Apre_1105 or cdf:CD630_02180

55. 2'-Deoxyinosine-5'-triphosphate pyrophosphohydrolase (rxn02518_c), EC 3.6.1.-, 3.6.1.19
   dITP + H2O → dIMP + PPi + 2 H+  (cytosol)
   Genes: fat:DVK85_12320 or ntr:B0W44_04475 or cst:CLOST_0588

56. GTP diphosphohydrolase (diphosphate-forming) (rxn33568_c), EC 3.6.1.19, 3.6.1.8
   H2O + GTP → PPi + 2 H+ + GMP  (cytosol)
   Genes: fat:DVK85_12320 or ntr:B0W44_04475 or cst:CLOST_0588

57. 2'-Deoxyguanosine 5'-triphosphate diphosphohydrolase (rxn32974_c), EC 3.6.1.-, 3.6.1.19
   dGTP + H2O → dGMP + PPi + 2 H+  (cytosol)
   Genes: fat:DVK85_12320 or ntr:B0W44_04475 or cst:CLOST_0588

58. 2'-Deoxyguanosine 5'-monophosphate phosphohydrolase (rxn32378_c), EC 3.1.3.5
   H2O + dGMP → Deoxyguanosine + Phosphate  (cytosol)
   Genes: cdc:CD196_2377 or tco:Theco_1499 or caqu:CAQU_08040 or cck:Ccar_23420

59. Dgmp Phosphotransferase (rxn32939_c), EC 2.7.4.12, 2.7.4.8
   ATP + H+ + dGMP ⇌ ADP + dGDP  (cytosol)
   Genes: cdf:CD630_25880

60. Inosine 5'-triphosphate pyrophosphohydrolase (rxn32148_c), EC 3.6.1.-, 3.6.1.19, 3.6.1.8
   ITP + H2O → PPi + 2 H+ + IMP  (cytosol)
   Genes: fat:DVK85_12320 or ntr:B0W44_04475 or cst:CLOST_0588

61. 2',3'-Cyclic GMP 3'-nucleotidohydrolase (rxn19339_c), EC 3.1.4.16
   2',3'-Cyclic GMP + H2O ⇌ Gp + H+  (cytosol)
   Genes: psor:RSJ16_04590 or psor:RSJ16_04585 or cck:Ccar_23420

62. 3'-nucleotidase (GMP) (rxn17765_c), EC 3.1.3.6
   H2O + Gp → Phosphate + Guanosine  (cytosol)
   Genes: psor:RSJ16_04590 or psor:RSJ16_04585 or cck:Ccar_23420

63. 2',3'-Cyclic AMP 3'-nucleotidohydrolase (rxn19338_c), EC 3.1.4.16
   2',3'-Cyclic AMP + H2O ⇌ 3'-AMP + H+  (cytosol)
   Genes: psor:RSJ16_04590 or psor:RSJ16_04585 or cck:Ccar_23420

64. 3'-Adenosine monophosphate phosphohydrolase (rxn17763_c), EC 3.1.3.6
   H2O + 3'-AMP → Phosphate + Adenosine  (cytosol)
   Genes: psor:RSJ16_04590 or psor:RSJ16_04585 or cck:Ccar_23420

65. APS:ATP adenylyltransferase (rxn35431_c), EC 2.7.7.53
   ATP + APS → AppppA + Sulfate + H+  (cytosol)
   Genes: mets:DK389_12320

66. P1,P4-Bis(5'-Adenosyl)-Tetraphosphate Adenylohydrolase (rxn00133_c), EC 3.6.1.17, 3.6.1.61
   H2O + AppppA ⇌ ATP + AMP + H+  (cytosol)
   Genes: dmr:Deima_2556 or tth:TT_C1859

67. ADP:ATP adenylyltransferase (rxn35428_c), EC 2.7.7.53
   ATP + ADP → Phosphate + H+ + AppppA  (cytosol)
   Genes: mets:DK389_12320

68. Phosphoribosylaminoimidazole-Succinocarboxamide Synthetase (rxn37546_c), EC 6.3.2.6
   ATP + L-Aspartate + 5'-Phosphoribosyl-4-carboxy-5-aminoimidazole → SAICAR + ADP + Phosphate + 2 H+  (cytosol)
   Genes: cdf:CD630_02190 or cdf:CD630_04890

69. Bis(5'-Adenosyl)-Triphosphatase (rxn35437_c), EC 3.6.1.29
   ApppA + H2O → ADP + AMP + H+  (cytosol)
   Genes: kdi:Krodi_0287

70. 5'-Nucleotidase (rxn31973_c), EC 3.1.3.5
   H2O + AMP → Phosphate + Adenosine  (cytosol)
   Genes: cdc:CD196_2377 or tco:Theco_1499 or caqu:CAQU_08040 or cck:Ccar_23420

71. P1,P4-Bis(5'-nucleosyl)-tetraphosphate nucleotidohydrolase (rxn02020_c), EC 3.6.1.17
   XppppX + H2O → H+ + XMP + XTP  (cytosol)
   Genes: tth:TT_C1859

72. XTP pyrophosphohydrolase (rxn01962_c), EC 3.6.1.-, 3.6.1.19, 3.6.1.66
   XTP + H2O → PPi + 2 H+ + XMP  (cytosol)
   Genes: fat:DVK85_12320 or ntr:B0W44_04475 or cst:CLOST_0588

73. Bis(5'-Nucleosyl)-Tetraphosphatase (Asymmetrical) (rxn32324_c), EC 3.6.1.17
   GppppG + H2O → GTP + H+ + GMP  (cytosol)
   Genes: tth:TT_C1859